Methionine Biosynthesis in Haemophilus influenzae Rd KW20
Subsystem of Haemophilus_influenzae_Rd_KW20_SEED_model (yw595/SEED), a genome-scale metabolic model of Haemophilus influenzae Rd KW20. It holds 16 reactions and 12 genes.

reaction | equation | compartment | EC | gene rule | PMID
rxn04954: 5-methyltetrahydrofolate:NAD+ oxidoreductase | NAD + 5-Methyltetrahydrofolate <=> NADH + H+ + 5-10-Methylenetetrahydrofolate | cytosol | 1.5.1.20 | peg.1378 | -
rxn00910: 5-methyltetrahydrofolate:NADP+ oxidoreductase | NADP + 5-Methyltetrahydrofolate <=> NADPH + H+ + 5-10-Methylenetetrahydrofolate | cytosol | 1.5.1.20 | peg.1378 | -
rxn01302: L-Homoserine:NADP+ oxidoreductase | NADP + L-Homoserine <=> NADPH + H+ + L-Aspartate4-semialdehyde | cytosol | 1.1.1.3 | peg.88 | -
rxn00423: serine O-acetyltransferase | Acetyl-CoA + L-Serine => CoA + O-Acetyl-L-serine | cytosol | 2.3.1.30 | peg.575 | -
rxn00649: O3-Acetyl-L-serine acetate-lyase (adding hydrogen sulfide) | H2S + O-Acetyl-L-serine => Acetate + H+ + L-Cysteine | cytosol | 2.5.1.65 | peg.1060 | -
rxn02302: O-Acetyl-L-homoserine succinate-lyase (adding cysteine) | L-Cysteine + O-Acetyl-L-homoserine <=> Acetate + Cystathionine | cytosol | 2.5.1.49 | peg.85 | -
rxn05733: cysteine synthase (Thiosulfate) | H2S2O3 + O-Acetyl-L-serine + trdrd <=> Acetate + Sulfite + L-Cysteine + trdox | cytosol | 4.2.99.8 | peg.1060 | -
rxn01816: O-Succinyl-L-homoserine succinate-lyase (adding cysteine) | Succinate + Cystathionine <=> L-Cysteine + O-Succinyl-L-homoserine | cytosol | 4.2.99.9 | peg.85 | -
rxn00740: O-Succinyl-L-homoserine succinate-lyase (adding cysteine) | H2O + O-Succinyl-L-homoserine => NH3 + Succinate + H+ + 2-Oxobutyrate | cytosol | 2.5.1.48 | peg.85 | -
rxn00950: Cystathionine L-homocysteine-lyase (deaminating) | H2O + Cystathionine => NH3 + Pyruvate + Homocysteine | cytosol | 4.4.1.8 | peg.116 | -
rxn03052: 5-Methyltetrahydropteroyltri-L-glutamate:L-homocysteine | Homocysteine + 5-Methyltetrahydropteroyltri-L-glutamate <=> L-Methionine + Tetrahydropteroyltri-L-glutamate | cytosol | 2.1.1.14 | peg.1615 | -
rxn00126: ATP:L-methione S-adenosyltransferase | H2O + ATP + L-Methionine => Phosphate + PPi + S-Adenosyl-L-methionine | cytosol | 2.5.1.6 | peg.1123 | -
rxn05958: S-(5-deoxy-D-ribos-5-yl)-L-homocysteine homocysteine-lyase | S-Ribosylhomocysteine <=> Homocysteine + 4-5-dihydroxy-2-3-pentanedione | cytosol | 4.4.1.21 | peg.464 | -
rxn01300: ATP:L-homoserine O-phosphotransferase | ATP + L-Homoserine <=> ADP + O-Phospho-L-homoserine | cytosol | 2.7.1.39 | peg.87 | -
rxn00143: S-Adenosyl-L-homocysteine homocysteinylribohydrolase | H2O + S-Adenosyl-homocysteine <=> Adenine + S-Ribosylhomocysteine | cytosol | 3.2.2.9 | peg.1162 | -
rxn01303: Acetyl-CoA:L-homoserine O-acetyltransferase | Acetyl-CoA + L-Homoserine => CoA + O-Acetyl-L-homoserine | cytosol | 2.3.1.31 | peg.1208 | -